Model Exported from COBRA Toolbox (emilpaulitz/PCM): MetaCyc:photorespiration I
Organism: Arabidopsis thaliana
4 reactions and 7 genes.

- O2, oxygen + Ribulose 1,5-bisphosphate + 3 rubisco carboxylation/oxygenation constraint → 2 H+, proton + 3-Phosphoglycerate + 2-Phosphoglycolate in the chloroplast. RuBisCO (EC 4.1.1.39), encoded by ((lcl_JABCRI010000021.1_prot_KAF8380768.1_901 or rbcL [rbcL_ribulose]) and RBCS1A [At1g67090]) or ((lcl_JABCRI010000021.1_prot_KAF8380768.1_901 or rbcL [rbcL_ribulose]) and RBCS3B [At5g38410]) or ((lcl_JABCRI010000021.1_prot_KAF8380768.1_901 or rbcL [rbcL_ribulose]) and RBCS2B [At5g38420]) or ((lcl_JABCRI010000021.1_prot_KAF8380768.1_901 or rbcL [rbcL_ribulose]) and RBCS1B [At5g38430]).
- H2O, water + 2-Phosphoglycolate → Orthophosphate + Glycolate in the chloroplast. 2-phosphoglycolate phosphohydrolase (EC 3.1.3.18), encoded by lcl_JABCRI010000014.1_prot_KAF8393907.1_197.
- NADH + Hydroxypyruvate → NAD+ + Glycerate in the chloroplast. D-glycerate:NAD+ 2-oxidoreductase (EC 1.1.1.26, 1.1.1.29, 1.1.1.81), no gene assigned. Imported from aragem model, gpr from Uniprot
- Adenosine 5-triphosphate + Glycerate → Adenosine 5-diphosphate + H+, proton + 3-Phosphoglycerate in the chloroplast. GCEA kinase (EC 2.7.1.31), no gene assigned.

Genes: lcl_JABCRI010000014.1_prot_KAF8393907.1_197, lcl_JABCRI010000021.1_prot_KAF8380768.1_901, rbcL, RBCS1A, RBCS3B, RBCS2B, RBCS1B